One subsystem of Model Exported from COBRA Toolbox (hongzhonglu/yeast_GEM_multi_omics_analysis), a genome-scale metabolic model of Saccharomyces cerevisiae S288C: 14 reactions and 22 genes.

- beta-D-mannosyldiacetylchitobiosyldiphosphodolichol + GDP-alpha-D-mannose + H+ => alpha-D-mannosyl-beta-D-mannosyldiacetylchitobiosyldiphosphodolichol + GDP in the cytoplasm. alpha 1,2-mannosyltransferase, encoded by KTR4 or KTR3 or KRE2 or YUR1 or KTR2 or KTR5 or KTR1 or KTR6. model.S(604,171) curated (PR #222)
- GDP-alpha-D-mannose + N,N'-diacetylchitobiosyldiphosphodolichol => beta-D-mannosyldiacetylchitobiosyldiphosphodolichol + GDP + H+ in the cytoplasm. beta-1,4 mannosyltransferase, encoded by ALG1. model.S(601,205) curated (PR #222)
- dolichyl phosphate + GDP-alpha-D-mannose => dolichyl D-mannosyl phosphate + GDP + H+ in the cytoplasm. dolichyl-phosphate D-mannosyltransferase, encoded by DPM1. model.S(601,318) curated (PR #222)
- dolichyl D-mannosyl phosphate => dolichyl phosphate + mannan in the cytoplasm. dolichyl-phosphate-mannose--protein mannosyltransferase, encoded by (PMT2 and PMT1) or PMT5 or PMT4 or PMT3. model.S(602,319) curated (PR #222)
- dolichyl D-mannosyl phosphate + G10595 <=> dolichyl phosphate + G10596 in the cytoplasm. Alpha-1,2-mannosyltransferase ALG9 (EC 2.4.1.259) (EC 2.4.1.261) (Asparagine-linked glycosylation protein 9) (Dol-P-Man:Man(6)GlcNAc(2)-PP-Dol alpha-1,2-mannosyltransferase) (Dol-P-Man:Man(8)GlcNAc(2)-PP-Dol alpha-1,2-mannosyltransferase), encoded by ALG9. added after new annotation (PR #142) | model.S(602,3674) curated (PR #222)
- dolichyl D-mannosyl phosphate + G10597 <=> dolichyl phosphate + G00007 in the cytoplasm. Alpha-1,2-mannosyltransferase ALG9 (EC 2.4.1.259) (EC 2.4.1.261) (Asparagine-linked glycosylation protein 9) (Dol-P-Man:Man(6)GlcNAc(2)-PP-Dol alpha-1,2-mannosyltransferase) (Dol-P-Man:Man(8)GlcNAc(2)-PP-Dol alpha-1,2-mannosyltransferase), encoded by ALG9. added after new annotation (PR #142)
- dolichyl phosphate + UDP-D-glucose <=> 2 H+ + UDP + Dolichyl beta-D-glucosyl phosphate in the cytoplasm. UDPglucose:dolichyl-phosphate beta-D-glucosyltransferase, encoded by ALG5. added after new annotation (PR #142) | MetaNetX ID curated (PR #220) | model.S(602,3689) curated (PR #222)
- H2O + G00009 <=> G00171 + D-glucose in the cytoplasm. Mannosyl-oligosaccharide glucosidase (EC 3.2.1.106) (Processing A-glucosidase I) (Glucosidase I), encoded by CWH41. added after new annotation (PR #142)
- H2O + G00171 <=> D-glucose + G00010 in the cytoplasm. Glucosidase 2 subunit alpha (EC 3.2.1.84) (Alpha-glucosidase II subunit alpha) (Glucosidase II subunit alpha) (Reversal of TOR2 lethality protein 2), encoded by ROT2. added after new annotation (PR #142)
- H2O + G00010 <=> D-glucose + G00011 in the cytoplasm. Glucosidase 2 subunit alpha (EC 3.2.1.84) (Alpha-glucosidase II subunit alpha) (Glucosidase II subunit alpha) (Reversal of TOR2 lethality protein 2), encoded by ROT2. added after new annotation (PR #142)
- 4 H2O + G00011 <=> G00012 + 4 D-mannose in the cytoplasm. Endoplasmic reticulum mannosyl-oligosaccharide 1,2-alpha-mannosidase (EC 3.2.1.113) (ER alpha-1,2-mannosidase) (Man(9)-alpha-mannosidase), encoded by MNS1 or MNL2. added after new annotation (PR #142)
- H2O + G00011 <=> G10694 + D-mannose in the cytoplasm. alpha 1,2-mannosyloligosaccharide alpha-D-mannohydrolase, encoded by MNS1 or MNL2. added after new annotation (PR #142)
- 2 GDP-alpha-D-mannose + G00005 <=> 2 H+ + 2 GDP + G10526 in the cytoplasm. GDP-mannose:glycolipid 1,2-alpha-D-mannosyltransferase, encoded by ALG11. added after new annotation (PR #142)
- 2 GDP-alpha-D-mannose + G10526 <=> 2 H+ + 2 GDP + G00006 in the cytoplasm. GDP-mannose:glycolipid 1,2-alpha-D-mannosyltransferase, encoded by ALG11. added after new annotation (PR #142)

Genes: KTR4, KTR3, KRE2, YUR1, KTR2, KTR5, KTR1, KTR6, ALG1, DPM1, PMT2, PMT1, PMT5, PMT4, PMT3, ROT2, CWH41, MNS1, MNL2, ALG11, ALG9, ALG5

Subsystem: N-glycan biosynthesis